One subsystem of Neisseria bacilliformis 914 NLAC 0 29744 674333 (ModelSEED/AGORA2_models), a genome-scale metabolic model of Neisseria bacilliformis: 44 reactions.
The model file names no subsystems; reactions are grouped by the subsystem or pathway that their identifiers have in BiGG, VMH, KEGG or MetaCyc, so a group may be only a fragment of its pathway.

- Acetate [extracellular] ⇌ Acetate [periplasm]. acetate diffusion extracellular to periplasm, no gene assigned.
- 2-Oxoglutarate [extracellular] ⇌ 2-Oxoglutarate [periplasm]. 2-Oxoglutarate diffusion extracellular to periplasm, no gene assigned.
- Arbutin [extracellular] ⇌ Arbutin [periplasm]. Arbutin diffusion extracellular to periplasm, no gene assigned.
- calcium(2+) [extracellular] ⇌ calcium(2+) [periplasm]. calcium(2+) diffusion extracellular to periplasm (EC 3.6.3.8), no gene assigned.
- Cadmium [extracellular] ⇌ Cadmium [periplasm]. Cadmium diffusion extracellular to periplasm, no gene assigned.
- L-cysteinylglycine [extracellular] ⇌ L-cysteinylglycine [periplasm]. L-cysteinylglycine diffusion extracellular to periplasm, no gene assigned.
- Citrate [extracellular] ⇌ Citrate [periplasm]. Citrate diffusion extracellular to periplasm, no gene assigned.
- Chloride [extracellular] ⇌ Chloride [periplasm]. Chloride diffusion extracellular to periplasm, no gene assigned.
- CO2 [extracellular] ⇌ CO2 [periplasm]. carbon dioxide diffusion extracellular to periplasm, no gene assigned.
- Co2+ [extracellular] ⇌ Co2+ [periplasm]. Co2+ diffusion extracellular to periplasm, no gene assigned.
- Cu2+ [extracellular] ⇌ Cu2+ [periplasm]. Cu2+ diffusion extracellular to periplasm, no gene assigned.
- Fe2+ [extracellular] ⇌ Fe2+ [periplasm]. Fe2+ diffusion extracellular to periplasm, no gene assigned.
- Fe3+ [extracellular] ⇌ Fe3+ [periplasm]. Fe3+ diffusion extracellular to periplasm, no gene assigned.
- D-Fructose [extracellular] ⇌ D-Fructose [periplasm]. D-Fructose diffusion extracellular to periplasm, no gene assigned.
- galactitol [extracellular] ⇌ galactitol [periplasm]. galactitol diffusion extracellular to periplasm, no gene assigned.
- D-Glucosamine [extracellular] ⇌ D-Glucosamine [periplasm]. D-Glucosamine diffusion extracellular to periplasm, no gene assigned.
- Glycerol 3-phosphate [extracellular] ⇌ Glycerol 3-phosphate [periplasm]. Glycerol 3-phosphate diffusion extracellular to periplasm, no gene assigned.
- Glycerol [extracellular] ⇌ Glycerol [periplasm]. Glycerol diffusion extracellular to periplasm, no gene assigned.
- Glycine [extracellular] ⇌ Glycine [periplasm]. Glycine diffusion extracellular to periplasm, no gene assigned.
- H2O [extracellular] ⇌ H2O [periplasm]. Water diffusion extracellular to periplasm, no gene assigned.
- Hg2+ [extracellular] ⇌ Hg2+ [periplasm]. Hg2+ diffusion extracellular to periplasm, no gene assigned.
- H+ [extracellular] ⇌ H+ [periplasm]. proton diffusion extracellular to periplasm, no gene assigned.
- potassium [extracellular] ⇌ potassium [periplasm]. potassium diffusion extracellular to periplasm, no gene assigned.
- D-Mannose [extracellular] ⇌ D-Mannose [periplasm]. D-Mannose diffusion extracellular to periplasm, no gene assigned.
- magnesium [extracellular] ⇌ magnesium [periplasm]. magnesium diffusion extracellular to periplasm, no gene assigned.
- D-Mannitol [extracellular] ⇌ D-Mannitol [periplasm]. D-Mannitol diffusion extracellular to periplasm, no gene assigned.
- Nitrous oxide [extracellular] ⇌ Nitrous oxide [periplasm]. Nitrous oxide diffusion extracellular to periplasm, no gene assigned.
- Ammonium [extracellular] ⇌ Ammonium [periplasm]. Ammonium diffusion extracellular to periplasm, no gene assigned.
- Nitrite [extracellular] ⇌ Nitrite [periplasm]. Nitrite diffusion extracellular to periplasm, no gene assigned.
- Nitrate [extracellular] ⇌ Nitrate [periplasm]. Nitrate diffusion extracellular to periplasm, no gene assigned.
- Nitric oxide [extracellular] ⇌ Nitric oxide [periplasm]. Nitric oxide diffusion extracellular to periplasm, no gene assigned.
- O2 [extracellular] ⇌ O2 [periplasm]. O2 diffusion extracellular to periplasm, no gene assigned.
- phosphate [extracellular] ⇌ phosphate [periplasm]. hydrogenphosphate diffusion extracellular to periplasm, no gene assigned.
- Putrescine [extracellular] ⇌ Putrescine [periplasm]. Putrescine diffusion extracellular to periplasm, no gene assigned.
- Salicin [extracellular] ⇌ Salicin [periplasm]. Salicin diffusion extracellular to periplasm, no gene assigned.
- sulfate [extracellular] ⇌ sulfate [periplasm]. sulfate diffusion extracellular to periplasm, no gene assigned.
- Spermidine [extracellular] ⇌ Spermidine [periplasm]. Spermidine diffusion extracellular to periplasm, no gene assigned.
- Succinate [extracellular] ⇌ Succinate [periplasm]. Succinate diffusion extracellular to periplasm, no gene assigned.
- Sucrose [extracellular] ⇌ Sucrose [periplasm]. Sucrose diffusion extracellular to periplasm, no gene assigned.
- Taurine [extracellular] ⇌ Taurine [periplasm]. Taurine diffusion extracellular to periplasm, no gene assigned.
- Thiamin [extracellular] ⇌ Thiamin [periplasm]. Thiamin diffusion extracellular to periplasm, no gene assigned.
- Trehalose [extracellular] ⇌ Trehalose [periplasm]. Trehalose diffusion extracellular to periplasm, no gene assigned.
- thiosulfate(2-) [extracellular] ⇌ thiosulfate(2-) [periplasm]. thiosulfate(2-) diffusion extracellular to periplasm, no gene assigned.
- uracil [extracellular] ⇌ uracil [periplasm]. uracil diffusion extracellular to periplasm, no gene assigned.

Subsystem: Transport, Outer Membrane Porin